Cardiolipin Biosynthesis CL(12:0/16:1(11Z)/18:1(11Z)/22:1(11Z)) (PW007349)

Organism: Saccharomyces cerevisiae S288C
Source: YMDB

Reactions of these enzymes among the pathway's metabolites
1. CDP-DG(16:0/16:0) + Glycerol 3-phosphate => PGP(16:0/16:0) + hydron + Cytidine monophosphate; enzyme: CDP-diacylglycerol--glycerol-3-phosphate 3-phosphatidyltransferase (PGS1)
2. PGP(16:0/16:0) + water => phosphate + PG(16:0/16:0); enzyme: Phosphatidylglycerophosphatase GEP4, mitochondrial (GEP4)
3. PG(16:0/16:0) + CDP-DG(16:0/16:0) => Cytidine monophosphate + Hydrogen Ion + CL(12:0/16:1(11Z)/18:1(11Z)/22:1(11Z)); enzyme: Cardiolipin synthase (CRD1)
4. CL(12:0/16:1(11Z)/18:1(11Z)/22:1(11Z)) => 1-MLCL(0:0/16:0/16:0/16:0); enzyme: Cld1p (N1P9W4)
5. PA(12:0/16:1(11Z)) + Hydrogen Ion + Cytidine triphosphate => Pyrophosphate + CDP-DG(12:0/16:1(11Z)); enzyme: Phosphatidate cytidylyltransferase (CDS1), Phosphatidate cytidylyltransferase, mitochondrial (TAM41)
6. CDP-DG(12:0/16:1(11Z)) + Glycerol 3-phosphate => PGP(16:0/16:0) + Hydrogen Ion + Cytidine monophosphate; enzyme: CDP-diacylglycerol--glycerol-3-phosphate 3-phosphatidyltransferase (PGS1)
7. 2-MLCL(16:0/16:0/16:0/0:0) => CL(12:0/16:1(11Z)/18:1(11Z)/22:1(11Z)); enzyme: Taz1p (N1NWI7)

Proteins
Probable 1-acyl-sn-glycerol-3-phosphate acyltransferase (SLC1, YDL052C, P33333); Glycerol-3-phosphate O-acyltransferase 1 (GPT1, YBL011W, P32784); Glycerol-3-phosphate O-acyltransferase 2 (GPT2, YKR067W, P36148); Lysophospholipid acyltransferase (ALE1, YOR175C, Q08548); CDP-diacylglycerol--glycerol-3-phosphate 3-phosphatidyltransferase (PGS1, YCL004W, P25578); Phosphatidate cytidylyltransferase (CDS1, YBR029C, P38221); Cardiolipin synthase (CRD1, YDL142C, Q07560); Lipase 5 (TGL5, YOR081C, Q12043); Lipase 4 (TGL4, YKR089C, P36165); Phosphatidylglycerophosphatase GEP4, mitochondrial (GEP4, YHR100C, P38812); Taz1p (N1NWI7); Cld1p (N1P9W4); Mitochondrial distribution and morphology protein 35 (MDM35, YKL053C-A, O60200); Mitochondrial distribution and morphology protein 10 (MDM10, YAL010C, P18409); Maintenance of mitochondrial morphology protein 1 (MMM1, YLL006W, P41800); Mitochondrial distribution and morphology protein 34 (MDM34, YGL219C, P53083); Phosphatidate cytidylyltransferase, mitochondrial (TAM41, YGR046W, P53230); Protein UPS1, mitochondrial (UPS1, YLR193C, Q05776); Lysophosphatidic acid:oleoyl-CoA acyltransferase 1 (LOA1, YPR139C, Q06508); Mitochondrial distribution and morphology protein 12 (MDM12, YOL009C, Q92328)

Metabolites
Coenzyme A; Glycerol 3-phosphate; Pyrophosphate; LPA(16:0/0:0); Cytidine triphosphate; Palmityl-CoA; Dihydroxyacetone phosphate; Cytidine monophosphate; NADPH; NADP; hexadec-2-enoyl-CoA; palmitoyl-CoA; hydron; water; phosphate; PA(16:0/16:1(9Z)); CL(12:0/16:1(11Z)/18:1(11Z)/22:1(11Z)); 1-MLCL(0:0/16:0/16:0/16:0); 2-MLCL(16:0/16:0/16:0/0:0); CDP-DG(12:0/16:1(11Z)); CDP-DG(16:0/16:0); PA(12:0/16:1(11Z)); PGP(16:0/16:0); PG(16:0/16:0); Glycerone phosphate